Peptide metabolism in Enterococcus faecalis Com7
Subsystem of AGORA2 Enterococcus faecalis Com7, a genome-scale metabolic model of Enterococcus faecalis Com7, version 2.01. It holds 18 reactions and 2 genes.

1. Hydrolysis of L-alanyl-L-aspartate (ALAASP1c), EC 3.4.11.23
   L-alanyl-L-aspartate + H2O ⇌ L-alanine + L-aspartate  (cytosol)
   Genes: WOI_RS13520 or WOI_RS07665

2. Hydrolysis of L-alanyl-L-glutamine (ALAGLN1c), EC 3.4.11.23
   L-alanyl-L-glutamine + H2O ⇌ L-alanine + L-glutamine  (cytosol)
   Genes: WOI_RS13520 or WOI_RS07665

3. Hydrolysis of L-alanyl-L-glutamate (ALAGLU1c), EC 3.4.11.23
   L-alanyl-L-glutamate + H2O ⇌ L-alanine + L-glutamate  (cytosol)
   Genes: WOI_RS13520 or WOI_RS07665

4. Hydrolysis of L-alanylglycine (ALAGLY1c), EC 3.4.11.23
   L-alanylglycine + H2O ⇌ L-alanine + Glycine  (cytosol)
   Genes: WOI_RS13520 or WOI_RS07665

5. Hydrolysis of L-alanyl-L-histidine (ALAHIS1c), EC 3.4.11.23
   L-alanyl-L-histidine + H2O ⇌ L-alanine + L-histidine  (cytosol)
   Genes: WOI_RS13520 or WOI_RS07665

6. Hydrolysis of L-alanyl-L-leucine (ALALEU1c), EC 3.4.11.23
   L-alanyl-L-leucine + H2O ⇌ L-alanine + L-leucine  (cytosol)
   Genes: WOI_RS13520 or WOI_RS07665

7. Hydrolysis of L-alanyl-L-threonine (ALATHR1c), EC 3.4.11.23
   L-alanyl-L-threonine + H2O ⇌ L-alanine + L-threonine  (cytosol)
   Genes: WOI_RS13520 or WOI_RS07665

8. Hydrolysis of L-methionyl-L-alanine (METALA1c), EC 3.4.11.23
   H2O + L-methionyl-L-alanine ⇌ L-alanine + L-methionine  (cytosol)
   Genes: WOI_RS13520 or WOI_RS07665

9. Hydrolysis of Glycyl-L-methionine (GLYMET1c), EC 3.4.11.23
   Glycyl-L-methionine + H2O ⇌ Glycine + L-methionine  (cytosol)
   Genes: WOI_RS13520 or WOI_RS07665

10. Hydrolysis of Glycyl-L-asparagine (GLYASN1c), EC 3.4.11.23
   Glycyl-L-asparagine + H2O ⇌ L-asparagine + Glycine  (cytosol)
   Genes: WOI_RS13520 or WOI_RS07665

11. Hydrolysis of Glycyl-L-aspartate (GLYASP1c), EC 3.4.11.23
   Glycyl-L-aspartate + H2O ⇌ L-aspartate + Glycine  (cytosol)
   Genes: WOI_RS13520 or WOI_RS07665

12. Hydrolysis of Glycyl-L-glutamine (GLYGLN1c), EC 3.4.11.23
   Glycyl-L-glutamine + H2O ⇌ L-glutamine + Glycine  (cytosol)
   Genes: WOI_RS13520 or WOI_RS07665

13. Hydrolysis of Glycyl-L-glutamate (GLYGLU1c), EC 3.4.11.23
   Glycyl-L-glutamate + H2O ⇌ L-glutamate + Glycine  (cytosol)
   Genes: WOI_RS13520 or WOI_RS07665

14. Hydrolysis of Glycylleucine (GLYLEUHYDROc), EC 3.4.11.2
   Glycylleucine + H2O ⇌ Glycine + L-leucine  (cytosol)
   Genes: WOI_RS13520 or WOI_RS07665

15. Hydrolysis of Glycylphenylalanine (GLYPHEHYc), EC 3.4.11.2
   Glycylphenylalanine + H2O ⇌ Glycine + L-phenylalanine  (cytosol)
   Genes: WOI_RS13520 or WOI_RS07665

16. Hydrolysis of Prolylglycine (GLYPROPRO1c), EC 3.4.13.18
   Glycylproline + H2O ⇌ Glycine + L-proline  (cytosol)
   Genes: WOI_RS13520 or WOI_RS07665

17. Hydrolysis of Glycyl-L-tyrosine (GLYTYR1c), EC 3.4.11.23
   Glycyl-L-tyrosine + H2O ⇌ Glycine + L-tyrosine  (cytosol)
   Genes: WOI_RS13520 or WOI_RS07665

18. Gly-Cys aminopeptidase (AMPTASEGC)
   Gly-Cys + H2O → L-cysteine + Glycine  (cytosol)
   Genes: WOI_RS13520 or WOI_RS07665

Genes: WOI_RS13520, WOI_RS07665